GFM_MEintmetabat2538_SEED_model (celawson87/reverseEcology): Phenylalanine, tyrosine and tryptophan biosynthesis
Organism: an organism or community that the file does not name
11 reactions and 10 genes.
The model file names no subsystems; reactions are grouped by the subsystem or pathway that their identifiers have in BiGG, VMH, KEGG or MetaCyc, so a group may be only a fragment of its pathway.

- D-Erythrose4-phosphate + H2O + Phosphoenolpyruvate => DAHP + H+ + Phosphate in the cytosol_0. Phosphoenolpyruvate:D-erythrose-4-phosphate (EC 2.5.1.54), encoded by unknown genes and kb|g.236108.CDS.324.
- Pretyrosine + NAD => CO2 + NADH + L-Tyrosine in the cytosol_0. L-arogenate:NAD+ oxidoreductase (EC 1.3.1.79), encoded by kb|g.236108.CDS.309.
- H+ + 1-(2-carboxyphenylamino)-1-deoxyribulose 5-phosphate => Indoleglycerol phosphate + H2O + CO2 in the cytosol_0. 1-(2-Carboxyphenylamino)-1-deoxy-D-ribulose-5-phosphate (EC 4.1.1.48), encoded by kb|g.236108.CDS.917.
- Indoleglycerol phosphate <=> Glyceraldehyde3-phosphate + indol in the cytosol_0. (1S,2R)-1-C-(indol-3-yl)glycerol 3-phosphate (EC 4.2.1.20), encoded by kb|g.236108.CDS.915 and kb|g.236108.CDS.916.
- indol + L-Serine => L-Tryptophan + H2O in the cytosol_0. L-Serine hydro-lyase (adding indoleglycerol-phosphate) (EC 4.2.1.20), encoded by kb|g.236108.CDS.915 and kb|g.236108.CDS.916.
- NH3 + Chorismate => H+ + Pyruvate + H2O + Anthranilate in the cytosol_0. Chorismate pyruvate-lyase (amino-accepting) (EC 4.1.3.27), encoded by kb|g.236108.CDS.57 and kb|g.236108.CDS.919.
- Anthranilate + PRPP => N-5-phosphoribosyl-anthranilate + PPi in the cytosol_0. N-(5-Phospho-D-ribosyl)anthranilate:pyrophosphate (EC 2.4.2.18), encoded by kb|g.236108.CDS.763.
- NADP + Pretyrosine => CO2 + L-Tyrosine + NADPH in the cytosol_0. L-arogenate:NAD+ oxidoreductase (EC 1.3.1.79), encoded by kb|g.236108.CDS.309.
- L-Glutamine + Chorismate => H+ + Pyruvate + L-Glutamate + Anthranilate in the cytosol_0. Chorismate pyruvate-lyase (amino-accepting) (EC 4.1.3.27), encoded by kb|g.236108.CDS.57 and kb|g.236108.CDS.919.
- Chorismate => Prephenate in the cytosol_0. Chorismate pyruvatemutase (EC 5.4.99.5), encoded by kb|g.236108.CDS.308.
- Prephenate + H+ => H2O + CO2 + Phenylpyruvate in the cytosol_0. Prephenate hydro-lyase (decarboxylating) (EC 4.2.1.91), encoded by kb|g.236108.CDS.38.

Genes: kb|g.236108.CDS.324, kb|g.236108.CDS.309, kb|g.236108.CDS.915, kb|g.236108.CDS.916, kb|g.236108.CDS.917, kb|g.236108.CDS.38, kb|g.236108.CDS.57, kb|g.236108.CDS.919, kb|g.236108.CDS.308, kb|g.236108.CDS.763